Pathway: Sulfur cycle - Arthrobacter sp. YC-RL1
KEGG pathway ary01320
Organism: Arthrobacter sp. YC-RL1 (Prokaryotes > Bacteria > Actinomycetota > Arthrobacter)
Derived from the reference map by orthology, which does not show that the pathway is active here.
Class: Pathway map

Assimilatory sulfate reduction, sulfate => H2S (module M00176, partly present):
1. Sulfate => Adenylyl sulfate. ATP + Sulfate <=> Diphosphate + Adenylyl sulfate (R00529, EC 2.7.7.4). Catalysed by sulfate adenylyltransferase subunit 1: ATC04_08520; sulfate adenylyltransferase subunit 2: ATC04_08515.
2. Adenylyl sulfate => 3'-Phosphoadenylyl sulfate. Reaction R00509. No gene is listed for this step.
3. 3'-Phosphoadenylyl sulfate => Sulfite. Thioredoxin + 3'-Phosphoadenylyl sulfate <=> Thioredoxin disulfide + Sulfite + Adenosine 3',5'-bisphosphate (R02021, EC 1.8.4.8). Catalysed by phosphoadenosine phosphosulfate reductase: ATC04_08510.
4. Sulfite => Hydrogen sulfide. Hydrogen sulfide + 6 Oxidized ferredoxin + 3 H2O <=> Sulfite + 6 Reduced ferredoxin + 6 H+ (R00859, EC 1.8.7.1). Catalysed by sulfite reductase (ferredoxin): ATC04_08505.

Further reactions:
Hydrogen sulfide => L-Cysteine. O-Acetyl-L-serine + Hydrogen sulfide <=> L-Cysteine + Acetate (R00897, EC 2.5.1.47). Catalysed by cysteine synthase: ATC04_10155.

Modules complete in this genome:
Cysteine biosynthesis, serine => cysteine (M00021)
